One subsystem of Path2Models BMID000000141193, a genome-scale metabolic model of Capnocytophaga ochracea (strain ATCC 27872 / DSM 7271 / JCM 12966 / VPI 2845): 1 reaction and 2 genes.
The model assigns no subsystems; reactions are grouped by the KEGG pathway of their KEGG reaction, so a group may be only a fragment of its pathway. Arrows are two-way because the pipeline did not curate directions.

reaction | equation | compartment | EC | gene rule | PMID
S-Adenosyl-L-methionine:caffeoyl-CoA 3-O-methyltransferase | H(+) + S-adenosyl-L-homocysteine + feruloyl-CoA <=> S-adenosyl-L-methionine + caffeoyl-CoA | intracellular | 2.1.1.104 | COCH_RS10380 [Coch_2051] or MetaCyc_GH5D_2114_MONOMER | -

Genes: COCH_RS10380, MetaCyc_GH5D_2114_MONOMER

Subsystem: Flavonoid biosynthesis